Path2Models BMID000000142137: Glutathione metabolism
Organism: Mycoplasma gallisepticum VA94_7994-1-7P
2 reactions and 1 gene.
The model assigns no subsystems; reactions are grouped by the KEGG pathway of their KEGG reaction, so a group may be only a fragment of its pathway. Arrows are two-way because the pipeline did not curate directions.

1. L-cysteinylglycine dipeptidase, EC 3.4.11.1, 3.4.11.2, 3.4.11.23, 3.4.13.-, 3.4.13.18, 3.4.13.3
   H2O + L-cysteinylglycine <-> glycine + L-cysteine zwitterion  (intracellular)
   Genes: HFMG94VAA_3493
   KEGG R00899

2. R04951, EC 3.4.11.1, 3.4.11.2, 3.4.11.23, 3.4.13.-
   H2O + R-S-Cysteinylglycine <-> S-alkyl-L-cysteine + glycine  (intracellular)
   Genes: HFMG94VAA_3493
   KEGG R04951